One subsystem of AGORA 1.03 Clostridium sp. SY8519, a genome-scale metabolic model of Clostridium sp. SY8519: 4 reactions and 4 genes.

- L-cysteinylglycine + H2O => L-cysteine + Glycine in the cytosol. Alanyl Aminopeptidase (Cys-Gly) (EC 3.4.11.1, 3.4.11.2, 3.4.11.23), encoded by 1042156.7.peg.1857 or 1042156.7.peg.1914.
- ATP + L-cysteine + L-glutamate(1-) => ADP + gamma-L-Glutamyl-L-cysteine + H+ + phosphate in the cytosol. Gamma-Glutamylcysteine Synthetase (EC 6.3.2.2), encoded by 1042156.7.peg.1614.
- ATP + gamma-L-Glutamyl-L-cysteine + Glycine => ADP + Reduced glutathione + H+ + phosphate in the cytosol. Glutathione Synthetase (EC 6.3.2.3), no gene assigned.
- 2 Reduced glutathione + Hydrogen peroxide => Oxidized glutathione + 2 H2O in the cytosol. Glutathione Peroxidase, encoded by 1042156.7.peg.2108.

Subsystem: Glutathione metabolism